279808.8 (emmamglass/PATHGENN): Propanoate metabolism
Organism: Staphylococcus haemolyticus JCSC1435
5 reactions and 7 genes.
The model file names no subsystems; reactions are grouped by the subsystem or pathway that their identifiers have in BiGG, VMH, KEGG or MetaCyc, so a group may be only a fragment of its pathway.
The model names genes by KEGG entries, such as sha:SH0525. These are probably homologs, not this organism's own genes.

- 2-Hydroxybutyrate + NAD ⇌ NADH + H+ + 2-Oxobutyrate in the cytosol. 2-Hydroxybutyrate:NAD+ oxidoreductase (EC 1.1.1.27), encoded by sha:SH0525.
- Propionate + ATP → Propionyladenylate + PPi in the cytosol. ATP:propanoate adenyltransferase (EC 6.2.1.1, 6.2.1.17), encoded by lok:Loa_02491 or sha:SH0436 or sha:SH1189.
- CoA + Propionyladenylate ⇌ AMP + H+ + Propionyl-CoA in the cytosol. Propionyladenylate:Coa Propionyltransferase (EC 6.2.1.1, 6.2.1.17), encoded by lok:Loa_02491 or sha:SH0436 or sha:SH1189.
- Phosphate + Propionyl-CoA ⇌ CoA + Propionyl phosphate in the cytosol. PTAALT-RXN (EC 2.3.1.-, 2.3.1.222, 2.3.1.8), encoded by sha:SH2404.
- ATP + Propionate ⇌ ADP + Propionyl phosphate in the cytosol. ATP:propanoate phosphotransferase (EC 2.7.2.1, 2.7.2.15), encoded by sha:SH1214 or achr:C2U31_11105.